Pentose phosphate pathway in an organism or community that the file does not name
Subsystem of P1_A10 (Mvgnu/glyclact), a genome-scale metabolic model of an organism or community that the file does not name. It holds 15 reactions and 25 genes.
The model file names no subsystems; reactions are grouped by the subsystem or pathway that their identifiers have in BiGG, VMH, KEGG or MetaCyc, so a group may be only a fragment of its pathway.

1. G6PDH1, EC 1.1.1.363, 1.1.1.388
   D-Glucose 6-phosphate + NAD+ => 6-phospho-D-glucono-1,5-lactone + H+ + NADH  (cytosol)

2. Glucose 6-phosphate dehydrogenase (G6PDH2r), EC 1.1.1.363, 1.1.1.49
   D-Glucose 6-phosphate + NADP+ <=> 6-phospho-D-glucono-1,5-lactone + H+ + NADPH  (cytosol)
   Genes: BGGIACJH_01322

3. 6-phosphogluconolactonase (PGL), EC 3.1.1.31
   6-phospho-D-glucono-1,5-lactone + H2O => 6-Phospho-D-gluconate + H+  (cytosol)
   Genes: BGGIACJH_03598 or BGGIACJH_03805

4. 6-phosphogluconate dehydratase (EDD), EC 4.2.1.12
   6-Phospho-D-gluconate => 2-Dehydro-3-deoxy-D-gluconate 6-phosphate + H2O  (cytosol)
   Genes: BGGIACJH_01323

5. 2-dehydro-3-deoxy-phosphogluconate aldolase (EDA), EC 4.1.2.14, 4.1.2.55
   2-Dehydro-3-deoxy-D-gluconate 6-phosphate => Glyceraldehyde 3-phosphate + Pyruvate  (cytosol)
   Genes: BGGIACJH_01324

6. Transaldolase (TALA), EC 2.2.1.2
   Glyceraldehyde 3-phosphate + Sedoheptulose 7-phosphate <=> D-Erythrose 4-phosphate + D-Fructose 6-phosphate  (cytosol)
   Genes: BGGIACJH_03086 or BGGIACJH_04977

7. Sedoheptulose 1,7-bisphosphate D-glyceraldehyde-3-phosphate-lyase (FBA3), EC 4.1.2.13
   Sedoheptulose 1,7-bisphosphate <=> Dihydroxyacetone phosphate + D-Erythrose 4-phosphate  (cytosol)
   Genes: BGGIACJH_00621 or BGGIACJH_03181 or BGGIACJH_03325 or BGGIACJH_04592

8. Transketolase (TKT2), EC 2.2.1.1
   D-Erythrose 4-phosphate + D-Xylulose 5-phosphate <=> D-Fructose 6-phosphate + Glyceraldehyde 3-phosphate  (cytosol)
   Genes: BGGIACJH_00921 or BGGIACJH_00922 or BGGIACJH_02326 or BGGIACJH_03322 or BGGIACJH_03851 or (BGGIACJH_02326 and BGGIACJH_02327)

9. Transketolase (TKT1), EC 2.2.1.1
   Alpha-D-Ribose 5-phosphate + D-Xylulose 5-phosphate <=> Glyceraldehyde 3-phosphate + Sedoheptulose 7-phosphate  (cytosol)
   Genes: BGGIACJH_00921 or BGGIACJH_00922 or BGGIACJH_02326 or BGGIACJH_03322 or BGGIACJH_03851 or (BGGIACJH_02326 and BGGIACJH_02327)

10. Phosphofructokinase (s7p) (PFK_3), EC 2.7.1.11
   ATP + Sedoheptulose 7-phosphate => ADP + H+ + Sedoheptulose 1,7-bisphosphate  (cytosol)
   Genes: BGGIACJH_04589 or BGGIACJH_04623

11. Sedoheptulose-bisphosphatase (SBP), EC 3.1.3.11, 3.1.3.37
   H2O + Sedoheptulose 1,7-bisphosphate => Phosphate + Sedoheptulose 7-phosphate  (cytosol)

12. Phosphogluconate dehydrogenase (GND), EC 1.1.1.351, 1.1.1.44
   6-Phospho-D-gluconate + NADP+ => CO2 + NADPH + D-Ribulose 5-phosphate  (cytosol)
   Genes: BGGIACJH_01138

13. Ribulose 5-phosphate 3-epimerase (RPE), EC 5.1.3.1
   D-Ribulose 5-phosphate <=> D-Xylulose 5-phosphate  (cytosol)
   Genes: BGGIACJH_01902

14. Phosphoketolase (xylulose-5-phosphate utilizing) (PKETX)
   Phosphate + D-Xylulose 5-phosphate => Acetyl phosphate + Glyceraldehyde 3-phosphate + H2O  (cytosol)

15. Ribose-5-phosphate isomerase (RPI), EC 5.3.1.6
   Alpha-D-Ribose 5-phosphate <=> D-Ribulose 5-phosphate  (cytosol)
   Genes: BGGIACJH_01283 or BGGIACJH_03330 or BGGIACJH_04976 or BGGIACJH_05092